00561 - Glycerolipid metabolism in an organism or community that the file does not name
Subsystem of p-thermo_repair (HaijiaoShi/BIM), a genome-scale metabolic model of an organism or community that the file does not name. It holds 18 reactions and 22 genes.

1. UTP:alpha-D-glucose-1-phosphate uridylyltransferase (GALUi), EC 2.7.7.9, 2.7.7.64
   D-Glucose + UTP -> H+ + Pyrophosphate + UDP-glucose  (cytosol)
   Genes: RTMO02542 or RTMO02543 or RTMO00242 or RTMO02540 or RTMO02020

2. Acetaldehyde:NAD+ oxidoreductase (ALDD2x), EC 1.2.1.3
   Acetaldehyde + H2O + NAD+ -> Acetate + 2 H+ + NADH  (cytosol)
   Genes: RTMO02613 or RTMO03923 or RTMO02577 or RTMO02625 or RTMO03151 or RTMO00551 or RTMO01884

3. Galactosylglycerol galactohydrolase (GGGH), EC 3.2.1.22
   3-beta-D-Galactosyl-sn-glycerol + H2O <-> D-Galactose + Glycerol  (cytosol)
   Genes: RTMO02513

4. 3-O-alpha-D-Galactosyl-1D-myo-inositol galactohydrolase (DGALIGH), EC 3.2.1.22
   alpha-D-Galactosyl-(1->3)-1D-myo-inositol + H2O <-> D-Galactose + myo-Inositol  (cytosol)
   Genes: RTMO02513

5. Melibiitol galactohydrolase (MELTGH), EC 3.2.1.22
   H2O + Melibiitol <-> D-Galactose + D-Sorbitol  (cytosol)
   Genes: RTMO02513

6. ATP:glycerol 3-phosphotransferase (GLYK), EC 2.7.1.30
   ATP + Glycerol -> ADP + sn-Glycerol + H+  (cytosol)
   Genes: RTMO03692

7. acyl-CoA:sn-glycerol-3-phosphate 1-O-acyltransferase (ACCOAACT), EC 2.3.1.15
   Generic Acyl-CoA + sn-Glycerol <-> 1-Acyl-sn-glycerol 3-phosphate + CoA  (cytosol)
   Genes: RTMO05987
   Note: NAME: acyl-CoA:sn-glycerol-3-phosphate 1-O-acyltransferase

8. acyl-CoA:1-acyl-sn-glycerol-3-phosphate 2-O-acyltransferase (ACCOATT), EC 2.3.1.51
   Generic Acyl-CoA + 1-Acyl-sn-glycerol 3-phosphate <-> CoA + Phosphatidate  (cytosol)
   Genes: RTMO05988
   Note: NAME: acyl-CoA:1-acyl-sn-glycerol-3-phosphate 2-O-acyltransferase

9. glycerol:NAD+ 2-oxidoreductase (GLYCDx), EC 1.1.1.6
   Glycerol + NAD+ <-> Glycerone + H+ + NADH  (cytosol)
   Genes: RTMO01554 or RTMO03920

10. Epimelibiose galactohydrolase (EPMGH), EC 3.2.1.22
   Epimelibiose + H2O -> D-Galactose + D-Mannose  (cytosol)
   Genes: RTMO02513

11. D-Glyceraldehyde:NAD+ oxidoreductase (GLYALDDr), EC 1.2.1.3
   D-Glyceraldehyde + H2O + NAD+ <-> D-Glycerate + 2 H+ + NADH  (cytosol)
   Genes: RTMO02625 or RTMO02613 or RTMO01884 or RTMO03151 or RTMO00551 or RTMO03923 or RTMO02577

12. ATP:(R)-glycerate 3-phosphotransferase (GLYCK), EC 2.7.1.31
   ATP + D-Glycerate -> 3-Phospho-D-glycerate + ADP  (cytosol)
   Genes: RTMO02852 or RTMO00257

13. ATP:(R)-glycerate 2-phosphotransferase (GLYCK2), EC 2.7.1.31, 2.7.1.165
   ATP + D-Glycerate -> 2-Phospho-D-glycerate + ADP  (cytosol)
   Genes: RTMO00724 or RTMO02852 or RTMO05107 or RTMO00257

14. 4-Aminobutyraldehyde:NAD+ oxidoreductase (4ABUTD), EC 1.2.1.3
   4-Aminobutanal + H2O + NADP+ -> 4-Aminobutanoate + 2 H+ + NADPH  (cytosol)
   Genes: RTMO03923 or RTMO02577 or RTMO02613 or RTMO03151 or RTMO02625 or RTMO01884 or RTMO00551

15. (S)-Methylmalonate semialdehyde:NAD+ oxidoreductase (ALDH), EC 1.2.1.3
   H2O + (S)-Methylmalonate semialdehyde + NAD+ -> H+ + Methylmalonate + NADH  (cytosol)
   Genes: RTMO03151 or RTMO00551 or RTMO03923 or RTMO02577 or RTMO02625 or RTMO02613 or RTMO01884

16. Manninotriose hydrolysis (MANNHY), EC 3.2.1.22
   H2O + manninotriose -> D-Galactose + melibiose  (cytosol)
   Genes: RTMO02513

17. melibiose galactohydrolase (GALS3), EC 3.2.1.22
   H2O + melibiose -> D-Galactose + D-Glucose  (cytosol)
   Genes: RTMO02513

18. Stachyose hydrolysis (STACHY2), EC 3.2.1.22
   Raffinose + UDP-D-galactose -> Stachyose + UDP  (cytosol)
   Genes: RTMO02513